Wolbachia sp. endosymbiont of Drosophila melanogaster SEED model (ModelSEED/ProjectNotebooks): Heme and Siroheme Biosynthesis
Organism: Wolbachia sp.
8 reactions and 7 genes.

reaction | equation | compartment | EC | gene rule | PMID
Uroporphyrinogen I carboxy-lyase | 4 H+ + UroporphyrinogenI <=> 4 CO2 + CoproporphyrinogenI | cytosol | 4.1.1.37 | peg.918 | -
Succinyl-CoA:glycine C-succinyl-transferase(decarboxylating) | Glycine + H+ + Succinyl-CoA => CoA + CO2 + 5-Aminolevulinate | cytosol | 2.3.1.37 | peg.1154 | -
5-Aminolevulinate hydro-lyase(adding 5-aminolevulinate and | 2 5-Aminolevulinate => 2 H2O + H+ + Porphobilinogen | cytosol | 4.2.1.24 | peg.141 | -
Porphobilinogen ammonia-lyase (polymerizing) | H2O + 4 Porphobilinogen => 4 NH3 + Hydroxymethylbilane | cytosol | 2.5.1.61 | peg.483 | -
Hydroxymethylbilane hydro-lyase(cyclizing) | Hydroxymethylbilane <=> H2O + UroporphyrinogenIII | cytosol | 4.2.1.75 | peg.892 | -
Uroporphyrinogen-III carboxy-lyase | 4 H+ + UroporphyrinogenIII <=> 4 CO2 + CoproporphyrinogenIII | cytosol | 4.1.1.37 | peg.918 | -
Coproporphyrinogen:oxygen oxidoreductase(decarboxylating) | O2 + 2 H+ + CoproporphyrinogenIII <=> 2 H2O + 2 CO2 + ProtoporphyrinogenIX | cytosol | 1.3.3.3 | peg.1091 | -
Protoporphyrin ferro-lyase | Protoporphyrin + Fe2+ <=> Heme + 2 H+ | cytosol | 4.99.1.1 | peg.1063 | -